Path2Models BMID000000141388: Limonene and pinene degradation
Organism: Achromobacter xylosoxidans (strain A8)
4 reactions and 11 genes.
The model assigns no subsystems; reactions are grouped by the KEGG pathway of their KEGG reaction, so a group may be only a fragment of its pathway. Arrows are two-way because the pipeline did not curate directions.

1. alpha-Pinene monooxygenase, EC 1.14.13.-
   H2O + alpha-pinene oxide + NAD(+) <=> H(+) + NADH(2-) + dioxygen + alpha-pinene  (intracellular)
   Genes: AXYL_02581

2. Aldehyde:NAD+ oxidoreductase, EC 1.2.1.3
   H2O + perillyl aldehyde + NAD(+) <=> 2 H(+) + NADH(2-) + perillate  (intracellular)
   Genes: AXYL_00303 or AXYL_00335 or AXYL_02611 or AXYL_04728 or AXYL_06097

3. trans-2-Methyl-5-isopropylhexa-2,5-dienoyl-CoA hydro-lyase, EC 4.2.1.17
   3-Hydroxy-2,6-dimethyl-5-methylene-heptanoyl-CoA <=> trans-2-Methyl-5-isopropylhexa-2,5-dienoyl-CoA + H2O  (intracellular)
   Genes: AXYL_00367 or AXYL_00399 or AXYL_00883 or AXYL_04413 or AXYL_04498

4. cis-2-Methyl-5-isopropylhexa-2,5-dienoyl-CoA hydro-lyase, EC 4.2.1.17
   3-Hydroxy-2,6-dimethyl-5-methylene-heptanoyl-CoA <=> cis-2-Methyl-5-isopropylhexa-2,5-dienoyl-CoA + H2O  (intracellular)
   Genes: AXYL_00367 or AXYL_00399 or AXYL_00883 or AXYL_04413 or AXYL_04498